iFX1469 (FengxuSysbio/Mech-GEM): Amino acid metabolism (part 2 of 2)
Organism: an organism or community that the file does not name
242 reactions and 240 genes.

130. cystathionine gamma-synthase, EC 2.5.1.48
   O-Acetyl-L-homoserine + L-Cysteine -> Acetate + L-Cystathionine + H+  (cytoplasm)
   Genes: GA0070618_1037 or GA0070618_3993 or GA0070618_0579
   Note: Included by getModelFromHomology

131. cystathionine b-lyase, EC 4.4.1.8
   L-Cystathionine + H2O -> L-Homocysteine + Ammonium + Pyruvate  (cytoplasm)
   Genes: GA0070618_4668
   Note: Included by getModelFromHomology

132. (R)-citramalate synthase, EC 2.3.1.182
   Acetyl-CoA + H2O + Pyruvate -> (R)-2-Methylmalate + Coenzyme A  (cytoplasm)
   Genes: GA0070618_0606
   Note: Included by getModelFromHomology

133. (R)-2-Methylmalate hydro-lyase (2-methylmaleate-forming), EC 4.2.1.35
   (R)-2-Methylmalate <-> 2-Methylmaleate + H2O  (cytoplasm)
   Genes: GA0070618_0589 and GA0070618_0588
   Note: Included by getModelFromHomology

134. 3-Mercaptopyruvate:cyanide sulfurtransferase, EC 2.8.1.2
   H+ + Mercaptopyruvate + Sulfite <-> Pyruvate + Thiosulfate  (cytoplasm)
   Genes: GA0070618_1941 or GA0070618_2641 or GA0070618_0377
   Note: Included by getModelFromHomology

135. O-succinylhomoserine lyase (L-cysteine), EC 2.5.1.48
   L-Cysteine + O-Succinyl-L-homoserine -> L-Cystathionine + H+ + Succinate  (cytoplasm)
   Genes: GA0070618_1037 or GA0070618_3993 or GA0070618_0579
   Note: Included by getModelFromHomology

136. O-succinylhomoserine lyase (H2S), EC 2.5.1.48
   Hydrogen sulfide + O-Succinyl-L-homoserine -> H+ + L-Homocysteine + Succinate  (cytoplasm)
   Genes: GA0070618_1037 or GA0070618_3993 or GA0070618_0579
   Note: Included by getModelFromHomology

137. Serine O-acetyltransferase, EC 2.3.1.30
   Acetyl-CoA + L-Serine <-> O-Acetyl-L-serine + Coenzyme A  (cytoplasm)
   Note: Included from gap-filling with RAVEN

138. L-serine deaminase, EC 4.3.1.17, 4.3.1.19
   L-Serine -> Ammonium + Pyruvate  (cytoplasm)
   Genes: GA0070618_1034 or GA0070618_1479 or GA0070618_1681 or GA0070618_4330
   Note: Included by getModelFromHomology

139. phenylpyruvate decarboxylase, EC 4.1.1.43
   H+ + Phenylpyruvate -> CO2 + Phenylacetaldehyde  (cytoplasm)
   Note: Added via addRxnsGenesMets()

140. aldehyde dehydrogenase (phenylacetaldehyde, NAD), EC 1.2.1.39
   H2O + Nicotinamide adenine dinucleotide + Phenylacetaldehyde -> 2 H+ + Nicotinamide adenine dinucleotide - reduced + Phenylacetic acid  (cytoplasm)
   Genes: GA0070618_1176 or GA0070618_5054 or GA0070618_5278 or GA0070618_5736
   Note: Included by getModelFromHomology

141. Penicillin amidohydrolase, EC 3.5.1.11
   H2O + Penicillin G <-> 6-Aminopenicillanate + Phenylacetic acid  (cytoplasm)
   Genes: GA0070618_1434 or GA0070618_4322
   Note: Included by getModelFromHomology

142. L-leucine:NAD+ oxidoreductase (deaminating), EC 1.4.1.9
   H2O + L-Leucine + Nicotinamide adenine dinucleotide <-> 4-Methyl-2-oxopentanoate + H+ + Nicotinamide adenine dinucleotide - reduced + Ammonium  (cytoplasm)
   Genes: GA0070618_1787
   Note: Included by getModelFromHomology

143. 2-oxoisovalerate dehydrogenase (acylating; 4-methyl-2-oxopentaoate), EC 1.2.1.25
   4-Methyl-2-oxopentanoate + Coenzyme A + Nicotinamide adenine dinucleotide -> CO2 + Isovaleryl-CoA + Nicotinamide adenine dinucleotide - reduced  (cytoplasm)
   Genes: ((GA0070618_1869 or GA0070618_0186 or GA0070618_5530) and (GA0070618_1868 or GA0070618_5531)) or GA0070618_1870 or ((GA0070618_1869 or GA0070618_0186 or GA0070618_5530) and (GA0070618_1868 or GA0070618_5531)) or GA0070618_1870 or GA0070618_3770 or ((GA0070618_1869 or GA0070618_0186 or GA0070618_5530) and (GA0070618_1868 or GA0070618_5531)) or GA0070618_1870 or GA0070618_1163 or ((GA0070618_1869 or GA0070618_0186 or GA0070618_5530) and (GA0070618_1868 or GA0070618_5531)) or GA0070618_5529 or ((GA0070618_1869 or GA0070618_0186 or GA0070618_5530) and (GA0070618_1868 or GA0070618_5531)) or GA0070618_5529 or GA0070618_3770 or ((GA0070618_1869 or GA0070618_0186 or GA0070618_5530) and (GA0070618_1868 or GA0070618_5531)) or GA0070618_5529 or GA0070618_1163 or ((GA0070618_1869 or GA0070618_0186 or GA0070618_5530) and (GA0070618_1868 or GA0070618_5531)) or GA0070618_1870 or ((GA0070618_1869 or GA0070618_0186 or GA0070618_5530) and (GA0070618_1868 or GA0070618_5531)) or GA0070618_1870 or GA0070618_3770 or ((GA0070618_1869 or GA0070618_0186 or GA0070618_5530) and (GA0070618_1868 or GA0070618_5531)) or GA0070618_1870 or GA0070618_1163 or ((GA0070618_1869 or GA0070618_0186 or GA0070618_5530) and (GA0070618_1868 or GA0070618_5531)) or GA0070618_5529 or ((GA0070618_1869 or GA0070618_0186 or GA0070618_5530) and (GA0070618_1868 or GA0070618_5531)) or GA0070618_5529 or GA0070618_3770 or ((GA0070618_1869 or GA0070618_0186 or GA0070618_5530) and (GA0070618_1868 or GA0070618_5531)) or GA0070618_5529 or GA0070618_1163
   Note: Included by getModelFromHomology

144. acyl-CoA dehydrogenase (Isovaleryl-CoA), EC 1.3.8.7
   Flavin adenine dinucleotide oxidized + Isovaleryl-CoA -> 3-Methylbut-2-enoyl-CoA + Flavin adenine dinucleotide reduced  (cytoplasm)
   Genes: GA0070618_0301 or GA0070618_5045 or GA0070618_5389 or GA0070618_5407
   Note: Included by getModelFromHomology

145. isoleucine dehydrogenase (NAD, irreversible), EC 1.4.1.9
   H2O + L-Isoleucine + Nicotinamide adenine dinucleotide <-> (S)-3-Methyl-2-oxopentanoate + H+ + Nicotinamide adenine dinucleotide - reduced + Ammonium  (cytoplasm)
   Genes: GA0070618_1787
   Note: Included by getModelFromHomology

146. 2-oxoisovalerate dehydrogenase (acylating; 3-methyl-2-oxopentanoate), EC 1.2.1.25
   (S)-3-Methyl-2-oxopentanoate + Coenzyme A + Nicotinamide adenine dinucleotide -> 2-Methylbutanoyl-CoA + CO2 + Nicotinamide adenine dinucleotide - reduced  (cytoplasm)
   Genes: ((GA0070618_1869 or GA0070618_0186 or GA0070618_5530) and (GA0070618_1868 or GA0070618_5531)) or GA0070618_1870 or ((GA0070618_1869 or GA0070618_0186 or GA0070618_5530) and (GA0070618_1868 or GA0070618_5531)) or GA0070618_1870 or GA0070618_3770 or ((GA0070618_1869 or GA0070618_0186 or GA0070618_5530) and (GA0070618_1868 or GA0070618_5531)) or GA0070618_1870 or GA0070618_1163 or ((GA0070618_1869 or GA0070618_0186 or GA0070618_5530) and (GA0070618_1868 or GA0070618_5531)) or GA0070618_5529 or ((GA0070618_1869 or GA0070618_0186 or GA0070618_5530) and (GA0070618_1868 or GA0070618_5531)) or GA0070618_5529 or GA0070618_3770 or ((GA0070618_1869 or GA0070618_0186 or GA0070618_5530) and (GA0070618_1868 or GA0070618_5531)) or GA0070618_5529 or GA0070618_1163 or ((GA0070618_1869 or GA0070618_0186 or GA0070618_5530) and (GA0070618_1868 or GA0070618_5531)) or GA0070618_1870 or ((GA0070618_1869 or GA0070618_0186 or GA0070618_5530) and (GA0070618_1868 or GA0070618_5531)) or GA0070618_1870 or GA0070618_3770 or ((GA0070618_1869 or GA0070618_0186 or GA0070618_5530) and (GA0070618_1868 or GA0070618_5531)) or GA0070618_1870 or GA0070618_1163 or ((GA0070618_1869 or GA0070618_0186 or GA0070618_5530) and (GA0070618_1868 or GA0070618_5531)) or GA0070618_5529 or ((GA0070618_1869 or GA0070618_0186 or GA0070618_5530) and (GA0070618_1868 or GA0070618_5531)) or GA0070618_5529 or GA0070618_3770 or ((GA0070618_1869 or GA0070618_0186 or GA0070618_5530) and (GA0070618_1868 or GA0070618_5531)) or GA0070618_5529 or GA0070618_1163
   Note: Included by getModelFromHomology

147. histidinol-phosphatase, EC 3.1.3.15
   H2O + L-Histidinol phosphate -> L-Histidinol + Phosphate  (cytoplasm)
   Genes: GA0070618_3086
   Note: Included by getModelFromHomology

148. histidinol dehydrogenase, EC 1.1.1.23
   H2O + L-Histidinol + 2 Nicotinamide adenine dinucleotide <-> 3 H+ + L-Histidine + 2 Nicotinamide adenine dinucleotide - reduced  (cytoplasm)
   Genes: GA0070618_3920
   Note: Included by getModelFromHomology

149. histidase, EC 4.3.1.3
   L-Histidine <-> Ammonium + Urocanate  (cytoplasm)
   Genes: GA0070618_0774
   Note: Included by getModelFromHomology

150. urocanase, EC 4.2.1.49
   H2O + Urocanate <-> 4-Imidazolone-5-propanoate  (cytoplasm)
   Genes: GA0070618_0770
   Note: Included by getModelFromHomology

151. imidazolonepropionase, EC 3.5.2.7
   4-Imidazolone-5-propanoate + H2O -> N-Formimidoyl-L-glutamate + H+  (cytoplasm)
   Genes: GA0070618_0773
   Note: Included by getModelFromHomology

152. formimidoylglutamase, EC 3.5.3.8
   N-Formimidoyl-L-glutamate + H2O + H+ -> Formamide + L-Glutamate  (cytoplasm)
   Note: Added via addRxnsGenesMets()

153. formamidase, EC 3.5.1.49
   Formamide + H2O -> Formate + Ammonium  (cytoplasm)
   Note: Added via addRxnsGenesMets()

154. formiminoglutamate deiminase, EC 3.5.3.13
   N-Formimidoyl-L-glutamate + H2O -> N-formyl-L-glutamate + Ammonium  (cytoplasm)
   Genes: GA0070618_0772
   Note: Included by getModelFromHomology

155. L-histidinal:NAD+ oxidoreductase, EC 1.1.1.23
   H2O + L-Histidinal + Nicotinamide adenine dinucleotide <-> 2 H+ + L-Histidine + Nicotinamide adenine dinucleotide - reduced  (cytoplasm)
   Genes: GA0070618_3920
   Note: Included by getModelFromHomology

156. L-Histidinol:NAD+ oxidoreductase, EC 1.1.1.23
   L-Histidinol + Nicotinamide adenine dinucleotide <-> H+ + L-Histidinal + Nicotinamide adenine dinucleotide - reduced  (cytoplasm)
   Genes: GA0070618_3920
   Note: Included by getModelFromHomology

157. pyrroline-5-carboxylate reductase, EC 1.5.1.2
   1-Pyrroline-5-carboxylate + 2 H+ + Nicotinamide adenine dinucleotide phosphate - reduced -> Nicotinamide adenine dinucleotide phosphate + L-Proline  (cytoplasm)
   Genes: GA0070618_3835
   Note: Included by getModelFromHomology

158. Proline dehydrogenase, EC 1.5.99.8
   Flavin adenine dinucleotide oxidized + L-Proline -> 1-Pyrroline-5-carboxylate + Flavin adenine dinucleotide reduced + H+  (cytoplasm)
   Genes: GA0070618_2694
   Note: Included by getModelFromHomology

159. Piperideine dehydrogenase, EC 1.5.1
   2 H2O + Nicotinamide adenine dinucleotide + Piperideine -> 5-Aminopentanoate + H+ + Nicotinamide adenine dinucleotide - reduced  (cytoplasm)
   Note: Added via addRxnsGenesMets()

160. putrescine acetyltransferase, EC 2.3.1.57
   Acetyl-CoA + Putrescine -> N-acetylputrescine + Coenzyme A + H+  (cytoplasm)
   Genes: GA0070618_1755
   Note: Included by getModelFromHomology

161. tetrahydrodipicolinate acetyltransferase, EC 2.3.1.89
   Acetyl-CoA + H2O + 2,3,4,5-Tetrahydrodipicolinate -> Coenzyme A + L-2-acetamido-6-oxoheptanedioate  (cytoplasm)
   Genes: GA0070618_1466
   Note: Included by getModelFromHomology

162. anthranilate dioxygenase (NADH), EC 1.14.12.1
   Anthranilate + 3 H+ + Nicotinamide adenine dinucleotide - reduced + O2 -> CATECHOL + CO2 + Nicotinamide adenine dinucleotide + Ammonium  (cytoplasm)
   Genes: GA0070618_1119
   Note: Added via addRxnsGenesMets()

163. L-Formylkynurenine hydrolase, EC 3.7.1.3
   L-Formylkynurenine + H2O -> L-Alanine + H+ + N-Formylanthranilate  (cytoplasm)
   Genes: GA0070618_5119 or GA0070618_6275
   Note: Included by getModelFromHomology

164. asparagine synthase (glutamine-hydrolysing), EC 6.3.5.4
   L-Aspartate + ATP + L-Glutamine + H2O -> AMP + L-Asparagine + L-Glutamate + H+ + Diphosphate  (cytoplasm)
   Genes: GA0070618_4125
   Note: Included from gap-filling with RAVEN

165. L-asparaginase, EC 3.5.1.38
   L-Asparagine + H2O -> L-Aspartate + Ammonium  (cytoplasm)
   Note: Added via addRxnsGenesMets()

166. L-aspartate oxidase, EC 1.4.3.16
   L-Aspartate + H2O + O2 -> Hydrogen peroxide + Ammonium + Oxaloacetate  (cytoplasm)
   Genes: GA0070618_2479
   Note: Included by getModelFromHomology

167. L-aspartate oxidase, EC 1.4.3.16
   L-Aspartate + Menaquinone 9 -> Iminoaspartate + Menaquinol 9  (cytoplasm)
   Genes: GA0070618_2479
   Note: Included by getModelFromHomology

168. carbamoyl-phosphate synthase (glutamine-hydrolysing), EC 6.3.5.5
   2 ATP + L-Glutamine + H2O + Bicarbonate -> 2 ADP + Carbamoyl phosphate + L-Glutamate + 2 H+ + Phosphate  (cytoplasm)
   Genes: GA0070618_6418 and GA0070618_6419
   Note: Included by getModelFromHomology

169. glutamine-fructose-6-phosphate transaminase, EC 2.6.1.16
   D-Fructose 6-phosphate + L-Glutamine -> D-Glucosamine 6-phosphate + L-Glutamate  (cytoplasm)
   Genes: GA0070618_2907
   Note: Included by getModelFromHomology

170. Imidazole-glycerol-3-phosphate synthase, EC 2.4.2.-, 4.1.3.-, 4.3.2.
   L-Glutamine + 5-[(5-phospho-1-deoxyribulos-1-ylamino)methylideneamino]-1-(5-phosphoribosyl)imidazole-4-carboxamide -> 5-Amino-1-(5-Phospho-D-ribosyl)imidazole-4-carboxamide + D-erythro-1-(Imidazol-4-yl)glycerol 3-phosphate + L-Glutamate + H+  (cytoplasm)
   Genes: GA0070618_3930 and GA0070618_3924
   Note: Included by getModelFromHomology

171. imidazoleglycerol-phosphate dehydratase, EC 4.2.1.19
   D-erythro-1-(Imidazol-4-yl)glycerol 3-phosphate -> H2O + 3-(Imidazol-4-yl)-2-oxopropyl phosphate  (cytoplasm)
   Genes: GA0070618_3922
   Note: Included by getModelFromHomology

172. L-Homoserine:NAD+ oxidoreductase, EC 1.1.1.3
   L-Homoserine + Nicotinamide adenine dinucleotide <-> L-Aspartate 4-semialdehyde + H+ + Nicotinamide adenine dinucleotide - reduced  (cytoplasm)
   Genes: GA0070618_3210
   Note: Included by getModelFromHomology

173. homoserine dehydrogenase (NADPH), EC 1.1.1.3
   L-Homoserine + Nicotinamide adenine dinucleotide phosphate <-> L-Aspartate 4-semialdehyde + H+ + Nicotinamide adenine dinucleotide phosphate - reduced  (cytoplasm)
   Genes: GA0070618_3210
   Note: Included by getModelFromHomology

174. glutarate semialdehyde dehydrogenase
   H2O + Nicotinamide adenine dinucleotide phosphate + 5-Oxopentanoate -> Glutarate + 2 H+ + Nicotinamide adenine dinucleotide phosphate - reduced  (cytoplasm)
   Genes: GA0070618_0210 or GA0070618_4468 or GA0070618_4645 or GA0070618_4654 or GA0070618_4690
   Note: Included by getModelFromHomology

175. glutarate-semialdehyde:NAD+ oxidoreductase, EC 1.2.1.20
   H2O + Nicotinamide adenine dinucleotide + 5-Oxopentanoate -> Glutarate + 2 H+ + Nicotinamide adenine dinucleotide - reduced  (cytoplasm)
   Genes: GA0070618_0962 or GA0070618_1176 or GA0070618_0210 or GA0070618_3251 or GA0070618_0031 or GA0070618_3560 or GA0070618_4468 or GA0070618_4645 or GA0070618_4654 or GA0070618_4690 or GA0070618_5054 or GA0070618_5278 or GA0070618_5394 or GA0070618_5736
   Note: Included by getModelFromHomology

176. Succinate-semialdehyde dehydrogenase (NAD(P)+), EC 1.2.1.16
   H2O + Nicotinamide adenine dinucleotide + Succinic semialdehyde -> 2 H+ + Nicotinamide adenine dinucleotide - reduced + Succinate  (cytoplasm)
   Genes: GA0070618_0210 or GA0070618_0031 or GA0070618_4468 or GA0070618_4645 or GA0070618_4654 or GA0070618_4690
   Note: Included by getModelFromHomology

177. succinate-semialdehyde dehydrogenase (NADP), EC 1.2.1.16, 1.2.1.79
   H2O + Nicotinamide adenine dinucleotide phosphate + Succinic semialdehyde -> 2 H+ + Nicotinamide adenine dinucleotide phosphate - reduced + Succinate  (cytoplasm)
   Genes: GA0070618_0210 or GA0070618_0031 or GA0070618_4468 or GA0070618_4645 or GA0070618_4654 or GA0070618_4690
   Note: Included by getModelFromHomology

178. ornithine N-hydroxylase (NADH), EC 1.14.13.196
   Nicotinamide adenine dinucleotide - reduced + O2 + Ornithine -> H2O + N5-hydroxy-L-ornithine + Nicotinamide adenine dinucleotide  (cytoplasm)
   Genes: GA0070618_5330
   Note: Included by getModelFromHomology

179. ornithine N-hydroxylase (NADPH), EC 1.14.13.196
   Nicotinamide adenine dinucleotide phosphate - reduced + O2 + Ornithine -> H2O + N5-hydroxy-L-ornithine + Nicotinamide adenine dinucleotide phosphate  (cytoplasm)
   Genes: GA0070618_5330
   Note: Included by getModelFromHomology

180. 5-oxopent-3-ene-1,2,5-tricarboxylate carboxy-lyase
   (3E,5R)-5-carboxy-2-oxohept-3-enedioate + H+ -> (2Z,4Z)-2-hydroxyhepta-2,4-dienedioate + CO2  (cytoplasm)
   Genes: GA0070618_0594
   Note: Included by getModelFromHomology

181. 2-oxohept-3-enedioate isomerase
   (2Z,4Z)-2-hydroxyhepta-2,4-dienedioate <-> (4Z)-2-oxohept-4-enedioate  (cytoplasm)
   Genes: GA0070618_0594
   Note: Included by getModelFromHomology

182. acetylcitrulline deacetylase, EC 3.5.1.16
   H2O + N-acetyl-L-citrulline -> Acetate + L-Citrulline  (cytoplasm)
   Genes: GA0070618_6126
   Note: Included by getModelFromHomology

183. adenylyl-sulfate kinase, EC 2.7.1.25
   Adenosine 5'-phosphosulfate + ATP -> ADP + H+ + 3'-Phosphoadenylyl sulfate  (cytoplasm)
   Genes: cysC
   Note: Included from gap-filling with RAVEN

184. phosphoadenylyl-sulfate reductase (thioredoxin), EC 1.8.4.8
   3'-Phosphoadenylyl sulfate + Reduced thioredoxin -> 2 H+ + Adenosine 3',5'-bisphosphate + Sulfite + Oxidized thioredoxin  (cytoplasm)
   Genes: (GA0070618_3103 and GA0070618_1295) or (GA0070618_3103 and trxA) or (GA0070618_3103 and GA0070618_3264) or (GA0070618_3103 and trxA2)
   Note: Included by getModelFromHomology

185. 3',5'-bisphosphate nucleotidase, EC 3.1.3.97
   H2O + Adenosine 3',5'-bisphosphate <-> AMP + Phosphate  (cytoplasm)
   Genes: GA0070618_1287
   Note: Included by getModelFromHomology

186. phosphoadenylyl-sulfate reductase (mycothiol), EC 1.8.4.8
   2 mycothiol (reduced) + 3'-Phosphoadenylyl sulfate -> 2 H+ + Mycothione + Adenosine 3',5'-bisphosphate + Sulfite  (cytoplasm)
   Genes: GA0070618_3103
   Note: Included by getModelFromHomology

187. aminopeptidase (pro-gly), EC 3.4.11.2
   H2O + L-Prolinylglycine -> Glycine + L-Proline  (cytoplasm)
   Genes: GA0070618_3379 or GA0070618_3445
   Note: Included by getModelFromHomology

188. ATP phosphoribosyltransferase, EC 2.4.2.17
   ATP + 5-Phospho-alpha-D-ribose 1-diphosphate -> Diphosphate + 1-(5-Phosphoribosyl)-ATP  (cytoplasm)
   Genes: GA0070618_6394
   Note: Included by getModelFromHomology

189. phosphoribosyl-ATP pyrophosphatase, EC 3.6.1.31
   H2O + 1-(5-Phosphoribosyl)-ATP -> H+ + Diphosphate + 1-(5-Phosphoribosyl)-AMP  (cytoplasm)
   Genes: hisE
   Note: Included from gap-filling with RAVEN

190. phosphoribosyl-AMP cyclohydrolase, EC 3.5.4.19
   H2O + 1-(5-Phosphoribosyl)-AMP -> 1-(5-Phosphoribosyl)-5-[(5-phosphoribosylamino)methylideneamino]imidazole-4-carboxamide  (cytoplasm)
   Genes: GA0070618_3943
   Note: Included by getModelFromHomology

191. 1-(5-phosphoribosyl)-5-[(5-phosphoribosylamino)methylideneamino)imidazole-4-carboxamide isomerase (irreversible), EC 5.3.1.16
   1-(5-Phosphoribosyl)-5-[(5-phosphoribosylamino)methylideneamino]imidazole-4-carboxamide <-> 5-[(5-phospho-1-deoxyribulos-1-ylamino)methylideneamino]-1-(5-phosphoribosyl)imidazole-4-carboxamide  (cytoplasm)
   Genes: GA0070618_3926
   Note: Included by getModelFromHomology

192. choline dehydrogenase, EC 1.1.1.1, 1.1.99.1
   Choline + Nicotinamide adenine dinucleotide -> Betaine aldehyde + H+ + Nicotinamide adenine dinucleotide - reduced  (cytoplasm)
   Genes: GA0070618_0153 or GA0070618_5053 or GA0070618_5138
   Note: Included by getModelFromHomology

193. betaine-aldehyde dehydrogenase, EC 1.2.1.8
   Betaine aldehyde + H2O + Nicotinamide adenine dinucleotide -> Glycine betaine + 2 H+ + Nicotinamide adenine dinucleotide - reduced  (cytoplasm)
   Genes: GA0070618_1176 or GA0070618_3560 or GA0070618_5054 or GA0070618_5278 or GA0070618_5736
   Note: Included by getModelFromHomology

194. betaine-aldehyde dehydrogenase, EC 1.2.1.8
   Betaine aldehyde + H2O + Nicotinamide adenine dinucleotide phosphate -> Glycine betaine + 2 H+ + Nicotinamide adenine dinucleotide phosphate - reduced  (cytoplasm)
   Genes: GA0070618_1176 or GA0070618_3560 or GA0070618_5054 or GA0070618_5278 or GA0070618_5736
   Note: Included by getModelFromHomology

195. cinnamate dioxygenase, EC 1.14.12.19
   trans-cinnamate + H+ + Nicotinamide adenine dinucleotide - reduced + O2 -> Nicotinamide adenine dinucleotide + (2E)-3-(5,6-dihydroxycyclohexa-1,3-dien-1-yl)prop-2-enoate  (cytoplasm)
   Genes: GA0070618_3163
   Note: Included by getModelFromHomology

196. 2-hydroxy-5-carboxymethylmuconate semialdehyde dehydrogenase, EC 1.2.1.60
   2-hydroxy-5-carboxymethylmuconatesemialdehyde + H2O + Nicotinamide adenine dinucleotide -> 5-carboxymethyl-2-hydroxymuconate + 2 H+ + Nicotinamide adenine dinucleotide - reduced  (cytoplasm)
   Genes: GA0070618_0984 or GA0070618_1176 or GA0070618_3560 or GA0070618_4645 or GA0070618_4690 or GA0070618_5054 or GA0070618_5278 or GA0070618_5736
   Note: Included by getModelFromHomology

197. creatininase, EC 3.5.2.10
   creatinine + H2O <-> creatine  (cytoplasm)
   Genes: GA0070618_2134
   Note: Included by getModelFromHomology

198. creatinine deaminase, EC 3.5.4.21
   creatinine + H2O + H+ -> N-methylhydantoin + Ammonium  (cytoplasm)
   Genes: GA0070618_1195
   Note: Included by getModelFromHomology

199. 3-deoxy-D-arabino-heptulosonate 7-phosphate synthetase, EC 2.5.1.54
   D-Erythrose 4-phosphate + H2O + Phosphoenolpyruvate -> 2-Dehydro-3-deoxy-D-arabino-heptonate 7-phosphate + Phosphate  (cytoplasm)
   Genes: GA0070618_3846
   Note: Included by getModelFromHomology

200. 3-dehydroquinate synthase, EC 4.2.3.4
   2-Dehydro-3-deoxy-D-arabino-heptonate 7-phosphate -> 3-Dehydroquinate + Phosphate  (cytoplasm)
   Genes: GA0070618_6427
   Note: Included by getModelFromHomology

201. 3-dehydroquinate dehydratase, irreversible, EC 4.2.1.10
   3-Dehydroquinate <-> 3-Dehydroshikimate + H2O  (cytoplasm)
   Genes: aroQ
   Note: Included from gap-filling with RAVEN

202. shikimate dehydrogenase, EC 1.1.1.25
   3-Dehydroshikimate + H+ + Nicotinamide adenine dinucleotide phosphate - reduced -> Nicotinamide adenine dinucleotide phosphate + Shikimate  (cytoplasm)
   Genes: aroE
   Note: Included from gap-filling with RAVEN

203. shikimate kinase, EC 2.7.1.71
   ATP + Shikimate -> ADP + H+ + Shikimate 5-phosphate  (cytoplasm)
   Genes: aroK
   Note: Included from gap-filling with RAVEN

204. 3-phosphoshikimate 1-carboxyvinyltransferase, EC 2.5.1.19
   Phosphoenolpyruvate + Shikimate 5-phosphate <-> 5-O-(1-Carboxyvinyl)-3-phosphoshikimate + Phosphate  (cytoplasm)
   Genes: GA0070618_3088 or aroA2
   Note: Included by getModelFromHomology

205. chorismate synthase, EC 4.2.3.5
   5-O-(1-Carboxyvinyl)-3-phosphoshikimate -> chorismate + Phosphate  (cytoplasm)
   Genes: GA0070618_6431
   Note: Included by getModelFromHomology

206. chorismate pyruvate-lyase (amino-accepting; anthranilate-forming), EC 4.1.3.27
   chorismate + Ammonium -> Anthranilate + H2O + H+ + Pyruvate  (cytoplasm)
   Genes: GA0070618_1911 and GA0070618_3944
   Note: Included by getModelFromHomology

207. chorismate dehydratase, EC 4.2.1.151
   chorismate -> 3-[(1-carboxyvinyl)oxy]benzoate + H2O  (cytoplasm)
   Genes: GA0070618_1640
   Note: Included by getModelFromHomology

208. chorismate mutase, EC 5.4.99.5
   chorismate <-> Prephenate  (cytoplasm)
   Genes: GA0070618_2960
   Note: Included from gap-filling with RAVEN

209. prephenate dehydrogenase, EC 1.3.1.12
   Nicotinamide adenine dinucleotide + Prephenate -> 3-(4-Hydroxyphenyl)pyruvate + CO2 + Nicotinamide adenine dinucleotide - reduced  (cytoplasm)
   Genes: GA0070618_3031
   Note: Included from gap-filling with RAVEN

210. prephenate dehydratase, EC 4.2.1.51
   H+ + Prephenate -> CO2 + H2O + Phenylpyruvate  (cytoplasm)
   Genes: GA0070618_2053
   Note: Included by getModelFromHomology

211. 2,3-dehydroadipyl-CoA hydratase, EC 4.2.1.17
   2,3-dehydroadipyl-CoA + H2O <-> (3S)-3-Hydroxyadipyl-CoA  (cytoplasm)
   Genes: GA0070618_3471 or GA0070618_5396
   Note: Included by getModelFromHomology

212. 3-hydroxyadipyl-CoA dehydrogenase (NAD+), EC 1.1.1.35, 1.1.1.157
   (3S)-3-Hydroxyadipyl-CoA + Nicotinamide adenine dinucleotide <-> H+ + Nicotinamide adenine dinucleotide - reduced + 3-Oxoadipyl-CoA  (cytoplasm)
   Genes: GA0070618_3253 or GA0070618_5396 or GA0070618_5724
   Note: Included by getModelFromHomology

213. dihydroxy-acid dehydratase (2,3-dihydroxy-3-methylbutanoate), EC 4.2.1.9
   (R)-2,3-Dihydroxy-3-methylbutanoate -> 3-Methyl-2-oxobutanoate + H2O  (cytoplasm)
   Genes: GA0070618_0620
   Note: Included by getModelFromHomology

214. Dihydroxy-acid dehydratase (2,3-dihydroxy-3-methylpentanoate), EC 4.2.1.9
   (R)-2,3-Dihydroxy-3-methylpentanoate -> (S)-3-Methyl-2-oxopentanoate + H2O  (cytoplasm)
   Genes: GA0070618_0620
   Note: Included by getModelFromHomology

215. 3-fumarylpyruvate hydrolase, EC 3.7.1.20
   3-fumarylpyruvate + H2O -> Fumarate + H+ + Pyruvate  (cytoplasm)
   Genes: GA0070618_0594
   Note: Included by getModelFromHomology

216. gamma-glutamyl-gamma-aminobutyraldehyde dehydrogenase
   4-(gamma-L-glutamylamino)butanal + H2O + Nicotinamide adenine dinucleotide -> 4-(gamma-L-glutamylamino)butanoate + 2 H+ + Nicotinamide adenine dinucleotide - reduced  (cytoplasm)
   Genes: GA0070618_0984 or GA0070618_1176 or GA0070618_3251 or GA0070618_3560 or GA0070618_4645 or GA0070618_4690 or GA0070618_5054 or GA0070618_5278 or GA0070618_5394 or GA0070618_5736
   Note: Included by getModelFromHomology

217. 3-hydroxyacyl-CoA dehydrogenase (2-Methylacetoacetyl-CoA), EC 1.1.1.35
   (S)-3-Hydroxy-2-methylbutyryl-CoA + Nicotinamide adenine dinucleotide <-> 2-Methyl-3-acetoacetyl-CoA + H+ + Nicotinamide adenine dinucleotide - reduced  (cytoplasm)
   Genes: GA0070618_5396
   Note: Included by getModelFromHomology

218. acetyl-CoA C-acetyltransferase, EC 2.3.1.9, 2.3.1.16
   2-Methyl-3-acetoacetyl-CoA + Coenzyme A -> Acetyl-CoA + Propanoyl-CoA  (cytoplasm)
   Genes: GA0070618_1052 or GA0070618_1813 or GA0070618_2110 or GA0070618_3260 or GA0070618_0334 or GA0070618_0485 or GA0070618_5397
   Note: Included by getModelFromHomology

219. 3-Hydroxy-L-kynurenine hydrolase, EC 3.7.1.3
   H2O + 3-Hydroxy-L-kynurenine -> 3-Hydroxyanthranilate + L-Alanine  (cytoplasm)
   Genes: GA0070618_5119 or GA0070618_6275
   Note: Included by getModelFromHomology

220. L-hydroxyproline reductase (NADP), EC 1.5.1.2
   L-1-Pyrroline-3-hydroxy-5-carboxylate + 2 H+ + Nicotinamide adenine dinucleotide phosphate - reduced -> trans-4-Hydroxy-L-proline + Nicotinamide adenine dinucleotide phosphate  (cytoplasm)
   Genes: GA0070618_3835
   Note: Included by getModelFromHomology

221. homoserine kinase, EC 2.7.1.39
   ATP + L-Homoserine -> ADP + H+ + O-Phospho-L-homoserine  (cytoplasm)
   Genes: GA0070618_3214
   Note: Included by getModelFromHomology

222. threonine synthase, EC 4.2.3.1
   H2O + O-Phospho-L-homoserine -> Phosphate + L-Threonine  (cytoplasm)
   Genes: GA0070618_2597 or GA0070618_3211
   Note: Included by getModelFromHomology

223. L-threonine deaminase, EC 4.3.1.19
   L-Threonine -> 2-Oxobutanoate + Ammonium  (cytoplasm)
   Genes: GA0070618_1034 or GA0070618_1681
   Note: Included by getModelFromHomology

224. homoserine O-succinyltransferase, EC 2.3.1.46
   L-Homoserine + Succinyl-CoA <-> Coenzyme A + O-Succinyl-L-homoserine  (cytoplasm)
   Note: Included from gap-filling with RAVEN

225. O-succinylhomoserine lyase (elimination), EC 2.5.1.48
   H2O + O-Succinyl-L-homoserine -> 2-Oxobutanoate + H+ + Ammonium + Succinate  (cytoplasm)
   Genes: GA0070618_1037 or GA0070618_3993 or GA0070618_0579
   Note: Included by getModelFromHomology

226. 3-isopropylmalate dehydrogenase, EC 1.1.1.85
   3-Carboxy-2-hydroxy-4-methylpentanoate + Nicotinamide adenine dinucleotide <-> 3-Carboxy-4-methyl-2-oxopentanoate + H+ + Nicotinamide adenine dinucleotide - reduced  (cytoplasm)
   Genes: GA0070618_0612
   Note: Included by getModelFromHomology

227. 2-Oxo-4-methyl-3-carboxypentanoate decarboxylation, EC 1.1.1.85
   3-Carboxy-4-methyl-2-oxopentanoate + H+ -> 4-Methyl-2-oxopentanoate + CO2  (cytoplasm)
   Genes: GA0070618_0612
   Note: Included by getModelFromHomology

228. 3-isopropylmalate dehydratase, EC 4.2.1.33
   3-Carboxy-2-hydroxy-4-methylpentanoate <-> 2-Isopropylmaleate + H2O  (cytoplasm)
   Genes: GA0070618_0589 and GA0070618_0588
   Note: Included by getModelFromHomology

229. 3-mercaptopyruvate:cyanide sulfurtransferase, EC 2.8.1.2
   Hydrogen cyanide + Mercaptopyruvate -> Pyruvate + Thiocyanate  (cytoplasm)
   Genes: GA0070618_1941 or GA0070618_2641 or GA0070618_0377
   Note: Included by getModelFromHomology

230. L-methionine-S-oxide reductase, EC 1.8.4.5
   L-Methionine Sulfoxide + Reduced thioredoxin -> H2O + L-Methionine + Oxidized thioredoxin  (cytoplasm)
   Genes: (msrA and GA0070618_1295) or (msrA and GA0070618_3264)
   Note: Included by getModelFromHomology

231. L-methionine-R-sulfoxide reductase, EC 1.8.4.14
   L-methionine-R-sulfoxide + Reduced thioredoxin -> H2O + L-Methionine + Oxidized thioredoxin  (cytoplasm)
   Genes: (GA0070618_0323 and GA0070618_1295) or (GA0070618_0323 and trxA) or (GA0070618_0323 and GA0070618_3264) or (GA0070618_0323 and trxA2)
   Note: Included by getModelFromHomology

232. methylmalonate-semialdehyde dehydrogenase, EC 1.2.1.27
   CPD-12179 + Coenzyme A + H2O + Nicotinamide adenine dinucleotide -> H+ + Bicarbonate + Nicotinamide adenine dinucleotide - reduced + Propanoyl-CoA  (cytoplasm)
   Genes: GA0070618_4740
   Note: Included by getModelFromHomology

233. 4-acetamidobutanal dehydrogenase, EC 1.2.1.3
   H2O + 4-acetamidobutanal + Nicotinamide adenine dinucleotide -> 4-acetamidobutanoate + 2 H+ + Nicotinamide adenine dinucleotide - reduced  (cytoplasm)
   Genes: GA0070618_0962 or GA0070618_0984 or GA0070618_1176 or GA0070618_3251 or GA0070618_3560 or GA0070618_4645 or GA0070618_4690 or GA0070618_5054 or GA0070618_5278 or GA0070618_5394 or GA0070618_5736
   Note: Included by getModelFromHomology

234. ring 1,2-phenylacetyl-CoA epoxidase (NADPH), EC 1.14.13.149
   H+ + Nicotinamide adenine dinucleotide phosphate - reduced + O2 + Phenylacetyl-CoA -> H2O + Nicotinamide adenine dinucleotide phosphate + Ring 1,2-epoxyphenylacetyl-CoA  (cytoplasm)
   Genes: GA0070618_1637 and paaB and GA0070618_1635 and paaD and GA0070618_1633
   Note: Included by getModelFromHomology

235. Dihydrolipoamide dehydrogenase, EC 1.8.1.4
   dihydrolipoamide + Nicotinamide adenine dinucleotide <-> H+ + lipoamide + Nicotinamide adenine dinucleotide - reduced  (cytoplasm)
   Genes: GA0070618_1163 or GA0070618_3770
   Note: Included by getModelFromHomology

236. phosphoglycerate dehydrogenase, EC 1.1.1.95
   3-Phospho-D-glycerate + Nicotinamide adenine dinucleotide -> 3-Phosphohydroxypyruvate + H+ + Nicotinamide adenine dinucleotide - reduced  (cytoplasm)
   Genes: GA0070618_0615 or GA0070618_1414
   Note: Included by getModelFromHomology

237. L-1-pyrroline-3-hydroxy-5-carboxylate dehydrogenase, EC 1.2.1.88
   L-1-Pyrroline-3-hydroxy-5-carboxylate + 2 H2O + Nicotinamide adenine dinucleotide -> L-erythro-4-Hydroxyglutamate + H+ + Nicotinamide adenine dinucleotide - reduced  (cytoplasm)
   Genes: GA0070618_2600 or GA0070618_0934
   Note: Included by getModelFromHomology

238. 3-phenylpropionate dioxygenase, EC 1.14.12.19
   H+ + Nicotinamide adenine dinucleotide - reduced + O2 + 3-phenylpropanoate -> 3-(5,6-dihydroxycyclohexa-1,3-dien-1-yl)propanoate + Nicotinamide adenine dinucleotide  (cytoplasm)
   Genes: GA0070618_3163
   Note: Included by getModelFromHomology

239. urease, EC 3.5.1.5
   H2O + 2 H+ + Urea -> CO2 + 2 Ammonium  (cytoplasm)
   Genes: (GA0070618_5360 and ureB and ureA) or (ureAB and GA0070618_5360)
   Note: Included by getModelFromHomology

240. 1-pyrroline-5-carboxylate dehydrogenase, EC 1.2.1.88
   L-1-Pyrroline-3-hydroxy-5-carboxylate + 2 H2O + Nicotinamide adenine dinucleotide phosphate -> L-erythro-4-Hydroxyglutamate + H+ + Nicotinamide adenine dinucleotide phosphate - reduced  (cytoplasm)
   Genes: GA0070618_0934
   Note: Included by getModelFromHomology

241. ATP:[L-glutamate:ammonia ligase (ADP-forming)] adenylyltransferase, EC 2.7.7.42
   ATP + [L-Glutamate:ammonia ligase (ADP-forming)] -> Adenylyl-[L-glutamate:ammonia ligase (ADP-forming)] + Diphosphate  (cytoplasm)
   Genes: GA0070618_3753
   Note: Included by getModelFromHomology

242. [L-glutamate:ammonia ligase (ADP-forming)]-O4-(5'-adenylyl)-L-tyrosine:phosphate adenylyltransferase, EC 2.7.7.89
   Adenylyl-[L-glutamate:ammonia ligase (ADP-forming)] + Phosphate -> ADP + [L-Glutamate:ammonia ligase (ADP-forming)]  (cytoplasm)
   Genes: GA0070618_3753
   Note: Included by getModelFromHomology